SRR9220546.asm1 (Gibbons-Lab/2021_microbiome_course_data): Alternate Carbon, Levulinate Metabolism
Organism: an organism or community that the file does not name
7 reactions and 1 gene.
The model file names no subsystems; reactions are grouped by the subsystem or pathway that their identifiers have in BiGG, VMH, KEGG or MetaCyc, so a group may be only a fragment of its pathway.

1. Levulinate CoA ligase
   4 Oxopentanoate + ATP + CoA => 4 Oxopentanoyl CoA + AMP + Diphosphate  (cytosol)

2. 4 Oxopentanoyl CoA 4 dehydrogenase (NAD)
   4 Oxopentanoyl CoA + H+ + NADH => 4 Hydroxypentanoyl CoA + NAD+  (cytosol)
   Genes: k141_206_8

3. 4 Hydroxypentanoyl CoA kinase
   4 Hydroxypentanoyl CoA + ATP => 4 Phosphooxypentanoyl CoA + ADP + H+  (cytosol)

4. 4 (Phosphooxy pentanoyl CoA mutase
   4 Phosphooxypentanoyl CoA => 3 Pentenoyl CoA + Phosphate  (cytosol)

5. 4 (Phosphooxy pentanoyl CoA mutase
   3 Pentenoyl CoA <=> 2 Pentenoyl CoA  (cytosol)

6. 4 (Phosphooxy pentanoyl CoA mutase
   2 Pentenoyl CoA + H2O => 3-Hydroxypentoyl-CoA  (cytosol)

7. 4 Oxopentanoyl CoA 4 dehydrogenase (NADP)
   4 Oxopentanoyl CoA + H+ + NADPH => 4 Hydroxypentanoyl CoA + NADP+  (cytosol)
   Genes: k141_206_8